Nitrotoluene degradation in an organism or community that the file does not name
Subsystem of BPE_RA3 (Devlin-Moyer/macaw), a genome-scale metabolic model of an organism or community that the file does not name. It holds 4 reactions and 8 genes.

1. rxn07804 (R08014), EC 1.-.-.-
   2 NADPH + 2 H+ + Trinitrotoluene <-> H2O + 2 NADP+ + 4-Hydroxylamino-2,6-dinitrotoluene  (system)
   Genes: BP1940 or BP1931

2. rxn07807 (R08017), EC 1.-.-.-
   2 NADH + 2 H+ + Trinitrotoluene <-> H2O + 2 NAD+ + 4-Hydroxylamino-2,6-dinitrotoluene  (system)
   Genes: BP1940 or BP1931

3. rxn07824 (R08034), EC 1.2.7.1, 1.2.7.4, 1.12.99.6
   2,4-Diamino-6-nitrotoluene <-> 2,4-Diamino-6-hydroxylaminotoluene  (system)
   Genes: BP0685 or BP0590 or BP0592 or BP0684A or BP2126 or BP0591

4. rxn07832 (R08042), EC 1.-.-.-
   2 NADH + 2 H+ + Trinitrotoluene <-> H2O + 2 NAD+ + 2-Hydroxylamino-4,6-dinitrotoluene  (system)
   Genes: BP1940 or BP1931

Genes: BP1940, BP1931, BP0685, BP0590, BP0592, BP0684A, BP2126, BP0591